Transport in an organism or community that the file does not name (part 13 of 15)
Subsystem of iAM957_Regulated_two-cell_model (extrevaro/CYANICA), a genome-scale metabolic model of an organism or community that the file does not name. It holds 3155 reactions.
The model file names no subsystems; reactions are grouped by the subsystem or pathway that their identifiers have in BiGG, VMH, KEGG or MetaCyc, so a group may be only a fragment of its pathway.

2458. Heterocyst_PHETA1_f
   Heterocyst_akg [cytosol] + Heterocyst_phe-L [cytosol] => Heterocyst_glu-L [cytosol] + Heterocyst_phpyr [cytosol] + Heterocyst_Av_4334

2459. Heterocyst_PHETA1_b
   Heterocyst_glu-L [cytosol] + Heterocyst_phpyr [cytosol] => Heterocyst_akg [cytosol] + Heterocyst_phe-L [cytosol] + Heterocyst_Av_4334

2460. Heterocyst_OHPBAT_b
   Heterocyst_akg [cytosol] + Heterocyst_phthr [cytosol] => Heterocyst_glu-L [cytosol] + Heterocyst_ohpb [cytosol] + Heterocyst_Av_1171

2461. Heterocyst_GLUR_b
   Heterocyst_glu-L [cytosol] => Heterocyst_glu-D [cytosol] + Heterocyst_Av_1467

2462. Heterocyst_GLUR_f
   Heterocyst_glu-D [cytosol] => Heterocyst_glu-L [cytosol] + Heterocyst_Av_1467

2463. Heterocyst_OHPBAT_f
   Heterocyst_glu-L [cytosol] + Heterocyst_ohpb [cytosol] => Heterocyst_akg [cytosol] + Heterocyst_phthr [cytosol] + Heterocyst_Av_1171

2464. Heterocyst_SEPHCHCS
   Heterocyst_h [cytosol] + Heterocyst_akg [cytosol] + Heterocyst_ichor [cytosol] => Heterocyst_co2 [cytosol] + Heterocyst_2sephchc [cytosol] + Heterocyst_Av_4706

2465. Heterocyst_SHCHCS3
   Heterocyst_2sephchc [cytosol] => Heterocyst_pyr [cytosol] + Heterocyst_2shchc [cytosol] + Heterocyst_Av_4319

2466. Heterocyst_SUCBZS
   Heterocyst_2shchc [cytosol] => Heterocyst_h2o [cytosol] + Heterocyst_sucbz [cytosol] + Heterocyst_Av_2635

2467. Heterocyst_IMPC_f
   Heterocyst_h2o [cytosol] + Heterocyst_imp [cytosol] => Heterocyst_fprica [cytosol] + Heterocyst_Av_3818

2468. Heterocyst_IMPC_b
   Heterocyst_fprica [cytosol] => Heterocyst_h2o [cytosol] + Heterocyst_imp [cytosol] + Heterocyst_Av_3818

2469. Heterocyst_GTPDPDP
   Heterocyst_h2o [cytosol] + Heterocyst_gdptp [cytosol] => Heterocyst_h [cytosol] + Heterocyst_pi [cytosol] + Heterocyst_ppgpp [cytosol] + Heterocyst_Av_3530

2470. Heterocyst_INDPYRD
   Heterocyst_h [cytosol] + Heterocyst_indpyr [cytosol] => Heterocyst_co2 [cytosol] + Heterocyst_id3acald [cytosol] + Heterocyst_Av_4114

2471. Heterocyst_ALDD20x
   Heterocyst_h2o [cytosol] + Heterocyst_nad [cytosol] + Heterocyst_id3acald [cytosol] => 2 Heterocyst_h [cytosol] + Heterocyst_nadh [cytosol] + Heterocyst_ind3ac [cytosol] + Heterocyst_Av_1554

2472. Heterocyst_IGPS
   Heterocyst_h [cytosol] + Heterocyst_2cpr5p [cytosol] => Heterocyst_h2o [cytosol] + Heterocyst_co2 [cytosol] + Heterocyst_3ig3p [cytosol] + Heterocyst_Av_1926

2473. Heterocyst_TRPS1
   Heterocyst_ser-L [cytosol] + Heterocyst_3ig3p [cytosol] => Heterocyst_h2o [cytosol] + Heterocyst_g3p [cytosol] + Heterocyst_trp-L [cytosol] + Heterocyst_Av_2082 + Heterocyst_Av_1911

2474. Heterocyst_NTD9
   Heterocyst_h2o [cytosol] + Heterocyst_gmp [cytosol] => Heterocyst_pi [cytosol] + Heterocyst_gsn [cytosol] + Heterocyst_Av_2116

2475. Heterocyst_GSNH
   Heterocyst_h2o [cytosol] + Heterocyst_gsn [cytosol] => Heterocyst_rib-D [cytosol] + Heterocyst_gua [cytosol] + Heterocyst_Av_3071

2476. Heterocyst_ADPT3
   Heterocyst_prpp [cytosol] + Heterocyst_gua [cytosol] => Heterocyst_ppi [cytosol] + Heterocyst_gmp [cytosol] + Heterocyst_Av_2470

2477. Heterocyst_NTD9
   Heterocyst_h2o [cytosol] + Heterocyst_gmp [cytosol] => Heterocyst_pi [cytosol] + Heterocyst_gsn [cytosol] + Heterocyst_Av_3836

2478. Heterocyst_GSNH
   Heterocyst_h2o [cytosol] + Heterocyst_gsn [cytosol] => Heterocyst_rib-D [cytosol] + Heterocyst_gua [cytosol] + Heterocyst_Av_3900

2479. Heterocyst_GSNH
   Heterocyst_h2o [cytosol] + Heterocyst_gsn [cytosol] => Heterocyst_rib-D [cytosol] + Heterocyst_gua [cytosol] + Heterocyst_Av_4938

2480. Heterocyst_NTD8
   Heterocyst_h2o [cytosol] + Heterocyst_dgmp [cytosol] => Heterocyst_pi [cytosol] + Heterocyst_dgsn [cytosol] + Heterocyst_Av_3836

2481. Heterocyst_NTD10
   Heterocyst_h2o [cytosol] + Heterocyst_xmp [cytosol] => Heterocyst_pi [cytosol] + Heterocyst_xtsn [cytosol] + Heterocyst_Av_2116

2482. Heterocyst_XTSNH
   Heterocyst_h2o [cytosol] + Heterocyst_xtsn [cytosol] => Heterocyst_rib-D [cytosol] + Heterocyst_xan [cytosol] + Heterocyst_Av_3071

2483. Heterocyst_XTSNH
   Heterocyst_h2o [cytosol] + Heterocyst_xtsn [cytosol] => Heterocyst_rib-D [cytosol] + Heterocyst_xan [cytosol] + Heterocyst_Av_3900

2484. Heterocyst_XTSNH
   Heterocyst_h2o [cytosol] + Heterocyst_xtsn [cytosol] => Heterocyst_rib-D [cytosol] + Heterocyst_xan [cytosol] + Heterocyst_Av_4938

2485. Heterocyst_NTD10
   Heterocyst_h2o [cytosol] + Heterocyst_xmp [cytosol] => Heterocyst_pi [cytosol] + Heterocyst_xtsn [cytosol] + Heterocyst_Av_3836

2486. Heterocyst_NTD11
   Heterocyst_h2o [cytosol] + Heterocyst_imp [cytosol] => Heterocyst_pi [cytosol] + Heterocyst_ins [cytosol] + Heterocyst_Av_2116

2487. Heterocyst_NTD11
   Heterocyst_h2o [cytosol] + Heterocyst_imp [cytosol] => Heterocyst_pi [cytosol] + Heterocyst_ins [cytosol] + Heterocyst_Av_3836

2488. Heterocyst_NTD6
   Heterocyst_h2o [cytosol] + Heterocyst_damp [cytosol] => Heterocyst_pi [cytosol] + Heterocyst_dad-2 [cytosol] + Heterocyst_Av_2116

2489. Heterocyst_NTD6
   Heterocyst_h2o [cytosol] + Heterocyst_damp [cytosol] => Heterocyst_pi [cytosol] + Heterocyst_dad-2 [cytosol] + Heterocyst_Av_3836

2490. Heterocyst_NTD1
   Heterocyst_h2o [cytosol] + Heterocyst_dump [cytosol] => Heterocyst_pi [cytosol] + Heterocyst_duri [cytosol] + Heterocyst_Av_2116

2491. Heterocyst_NTD1
   Heterocyst_h2o [cytosol] + Heterocyst_dump [cytosol] => Heterocyst_pi [cytosol] + Heterocyst_duri [cytosol] + Heterocyst_Av_3836

2492. Heterocyst_NTD3
   Heterocyst_h2o [cytosol] + Heterocyst_dcmp [cytosol] => Heterocyst_pi [cytosol] + Heterocyst_dcyt [cytosol] + Heterocyst_Av_2116

2493. Heterocyst_NTD3
   Heterocyst_h2o [cytosol] + Heterocyst_dcmp [cytosol] => Heterocyst_pi [cytosol] + Heterocyst_dcyt [cytosol] + Heterocyst_Av_3836

2494. Heterocyst_ADNUC
   Heterocyst_h2o [cytosol] + Heterocyst_adn [cytosol] => Heterocyst_rib-D [cytosol] + Heterocyst_ade [cytosol] + Heterocyst_Av_4938

2495. Heterocyst_NTPP2
   Heterocyst_h2o [cytosol] + Heterocyst_gtp [cytosol] => Heterocyst_h [cytosol] + Heterocyst_ppi [cytosol] + Heterocyst_gmp [cytosol] + Heterocyst_Av_2368

2496. Heterocyst_IGPS
   Heterocyst_h [cytosol] + Heterocyst_2cpr5p [cytosol] => Heterocyst_h2o [cytosol] + Heterocyst_co2 [cytosol] + Heterocyst_3ig3p [cytosol] + Heterocyst_Av_4892

2497. Heterocyst_TRPS3
   Heterocyst_3ig3p [cytosol] => Heterocyst_g3p [cytosol] + Heterocyst_indole [cytosol] + Heterocyst_Av_2082 + Heterocyst_Av_1911

2498. Heterocyst_TRPS2
   Heterocyst_ser-L [cytosol] + Heterocyst_indole [cytosol] => Heterocyst_h2o [cytosol] + Heterocyst_trp-L [cytosol] + Heterocyst_Av_2082 + Heterocyst_Av_1911

2499. Heterocyst_NTPP2
   Heterocyst_h2o [cytosol] + Heterocyst_gtp [cytosol] => Heterocyst_h [cytosol] + Heterocyst_ppi [cytosol] + Heterocyst_gmp [cytosol] + Heterocyst_Av_2914

2500. Heterocyst_PPNDH
   Heterocyst_h [cytosol] + Heterocyst_pphn [cytosol] => Heterocyst_h2o [cytosol] + Heterocyst_co2 [cytosol] + Heterocyst_phpyr [cytosol] + Heterocyst_Av_1284

2501. Heterocyst_NTPP1
   Heterocyst_h2o [cytosol] + Heterocyst_dgtp [cytosol] => Heterocyst_h [cytosol] + Heterocyst_ppi [cytosol] + Heterocyst_dgmp [cytosol] + Heterocyst_Av_2914

2502. Heterocyst_ASP1DC
   Heterocyst_h [cytosol] + Heterocyst_asp-L [cytosol] => Heterocyst_co2 [cytosol] + Heterocyst_ala-B [cytosol] + Heterocyst_Av_3547

2503. Heterocyst_PANTS
   Heterocyst_atp [cytosol] + Heterocyst_ala-B [cytosol] + Heterocyst_pant-R [cytosol] => Heterocyst_h [cytosol] + Heterocyst_ppi [cytosol] + Heterocyst_amp [cytosol] + Heterocyst_pnto-R [cytosol] + Heterocyst_Av_0964

2504. Heterocyst_TMPPP
   Heterocyst_h [cytosol] + Heterocyst_2mahmp [cytosol] + Heterocyst_4mpetz [cytosol] => Heterocyst_ppi [cytosol] + Heterocyst_thmmp [cytosol] + Heterocyst_Av_5047

2505. Heterocyst_TMPK
   Heterocyst_atp [cytosol] + Heterocyst_thmmp [cytosol] => Heterocyst_adp [cytosol] + Heterocyst_thmpp [cytosol] + Heterocyst_Av_2317

2506. Heterocyst_DHPPDA
   Heterocyst_h [cytosol] + Heterocyst_h2o [cytosol] + Heterocyst_25drapp [cytosol] => Heterocyst_nh4 [cytosol] + Heterocyst_5apru [cytosol] + Heterocyst_Av_1457

2507. Heterocyst_APRAUR
   Heterocyst_h [cytosol] + Heterocyst_nadph [cytosol] + Heterocyst_5apru [cytosol] => Heterocyst_nadp [cytosol] + Heterocyst_5aprbu [cytosol] + Heterocyst_Av_1457

2508. Heterocyst_APRAUR
   Heterocyst_h [cytosol] + Heterocyst_nadph [cytosol] + Heterocyst_5apru [cytosol] => Heterocyst_nadp [cytosol] + Heterocyst_5aprbu [cytosol] + Heterocyst_Av_0803

2509. Heterocyst_FMNAT
   Heterocyst_atp [cytosol] + Heterocyst_h [cytosol] + Heterocyst_fmn [cytosol] => Heterocyst_ppi [cytosol] + Heterocyst_fad [cytosol] + Heterocyst_Av_2118

2510. Heterocyst_FMNRy
   Heterocyst_h [cytosol] + Heterocyst_nadph [cytosol] + Heterocyst_fmn [cytosol] => Heterocyst_nadp [cytosol] + Heterocyst_fmnh2 [cytosol] + Heterocyst_Av_1214

2511. Heterocyst_FMNRy
   Heterocyst_h [cytosol] + Heterocyst_nadph [cytosol] + Heterocyst_fmn [cytosol] => Heterocyst_nadp [cytosol] + Heterocyst_fmnh2 [cytosol] + Heterocyst_Av_2443

2512. Heterocyst_PYDXOR_f
   Heterocyst_h [cytosol] + Heterocyst_nadph [cytosol] + Heterocyst_pydx [cytosol] => Heterocyst_nadp [cytosol] + Heterocyst_pydxn [cytosol] + Heterocyst_Av_0134

2513. Heterocyst_PYDXNO_f
   Heterocyst_o2 [cytosol] + Heterocyst_pydxn [cytosol] => Heterocyst_h2o2 [cytosol] + Heterocyst_pydx [cytosol] + Heterocyst_Av_0557

2514. Heterocyst_PDX5PO_b
   Heterocyst_h2o2 [cytosol] + Heterocyst_pydx5p [cytosol] => Heterocyst_o2 [cytosol] + Heterocyst_pdx5p [cytosol] + Heterocyst_Av_0557

2515. Heterocyst_ASOORD
   Heterocyst_h2o [cytosol] + Heterocyst_o2 [cytosol] + Heterocyst_asp-L [cytosol] => Heterocyst_oaa [cytosol] + Heterocyst_nh4 [cytosol] + Heterocyst_h2o2 [cytosol] + Heterocyst_Av_0636

2516. Heterocyst_AACTOOR
   Heterocyst_h2o [cytosol] + Heterocyst_o2 [cytosol] + Heterocyst_aact [cytosol] => Heterocyst_nh4 [cytosol] + Heterocyst_mthgxl [cytosol] + Heterocyst_h2o2 [cytosol] + Heterocyst_Av_3451

2517. Heterocyst_34HPPOR
   Heterocyst_o2 [cytosol] + Heterocyst_34hpp [cytosol] => Heterocyst_co2 [cytosol] + Heterocyst_hgentis [cytosol] + Heterocyst_Av_4666

2518. Heterocyst_HGPHT
   Heterocyst_h [cytosol] + Heterocyst_hgentis [cytosol] + Heterocyst_phdp [cytosol] => Heterocyst_co2 [cytosol] + Heterocyst_ppi [cytosol] + Heterocyst_2m6phol [cytosol] + Heterocyst_Av_3472

2519. Heterocyst_MPBQ_f
   Heterocyst_amet [cytosol] + Heterocyst_2m6phol [cytosol] => Heterocyst_h [cytosol] + Heterocyst_ahcys [cytosol] + Heterocyst_23dmphol [cytosol] + Heterocyst_Av_1078

2520. Heterocyst_MPBQ_b
   Heterocyst_h [cytosol] + Heterocyst_ahcys [cytosol] + Heterocyst_23dmphol [cytosol] => Heterocyst_amet [cytosol] + Heterocyst_2m6phol [cytosol] + Heterocyst_Av_1078

2521. Heterocyst_TOCOPHS2
   Heterocyst_2m6phol [cytosol] => Heterocyst_dtocophe [cytosol] + Heterocyst_Av_2735

2522. Heterocyst_TOCOPHOM2_f
   Heterocyst_amet [cytosol] + Heterocyst_dtocophe [cytosol] => Heterocyst_h [cytosol] + Heterocyst_ahcys [cytosol] + Heterocyst_btocophe [cytosol] + Heterocyst_Av_4806

2523. Heterocyst_AHCi
   Heterocyst_h2o [cytosol] + Heterocyst_ahcys [cytosol] => Heterocyst_adn [cytosol] + Heterocyst_hcys-L [cytosol] + Heterocyst_Av_3963

2524. Heterocyst_CYSTS
   Heterocyst_ser-L [cytosol] + Heterocyst_hcys-L [cytosol] => Heterocyst_h2o [cytosol] + Heterocyst_cyst-L [cytosol] + Heterocyst_Av_4156

2525. Heterocyst_CYSTGL
   Heterocyst_h2o [cytosol] + Heterocyst_cyst-L [cytosol] => Heterocyst_nh4 [cytosol] + Heterocyst_cys-L [cytosol] + Heterocyst_2obut [cytosol] + Heterocyst_Av_4155

2526. Heterocyst_CYSTGL
   Heterocyst_h2o [cytosol] + Heterocyst_cyst-L [cytosol] => Heterocyst_nh4 [cytosol] + Heterocyst_cys-L [cytosol] + Heterocyst_2obut [cytosol] + Heterocyst_Av_4213

2527. Heterocyst_NTPP9
   Heterocyst_h2o [cytosol] + Heterocyst_itp [cytosol] => Heterocyst_h [cytosol] + Heterocyst_ppi [cytosol] + Heterocyst_imp [cytosol] + Heterocyst_Av_2914

2528. Heterocyst_PYDXOR_f
   Heterocyst_h [cytosol] + Heterocyst_nadph [cytosol] + Heterocyst_pydx [cytosol] => Heterocyst_nadp [cytosol] + Heterocyst_pydxn [cytosol] + Heterocyst_Av_3061

2529. Heterocyst_NNATr_f
   Heterocyst_atp [cytosol] + Heterocyst_h [cytosol] + Heterocyst_nicrnt [cytosol] => Heterocyst_ppi [cytosol] + Heterocyst_dnad [cytosol] + Heterocyst_Av_0415

2530. Heterocyst_NNATr_f
   Heterocyst_atp [cytosol] + Heterocyst_h [cytosol] + Heterocyst_nicrnt [cytosol] => Heterocyst_ppi [cytosol] + Heterocyst_dnad [cytosol] + Heterocyst_Av_2319

2531. Heterocyst_NMNAT
   Heterocyst_atp [cytosol] + Heterocyst_h [cytosol] + Heterocyst_nmn [cytosol] => Heterocyst_nad [cytosol] + Heterocyst_ppi [cytosol] + Heterocyst_Av_0415

2532. Heterocyst_ALDD20x
   Heterocyst_h2o [cytosol] + Heterocyst_nad [cytosol] + Heterocyst_id3acald [cytosol] => 2 Heterocyst_h [cytosol] + Heterocyst_nadh [cytosol] + Heterocyst_ind3ac [cytosol] + Heterocyst_Av_2258

2533. Heterocyst_NMNAT
   Heterocyst_atp [cytosol] + Heterocyst_h [cytosol] + Heterocyst_nmn [cytosol] => Heterocyst_nad [cytosol] + Heterocyst_ppi [cytosol] + Heterocyst_Av_2319

2534. Heterocyst_PPND
   Heterocyst_nad [cytosol] + Heterocyst_pphn [cytosol] => Heterocyst_nadh [cytosol] + Heterocyst_co2 [cytosol] + Heterocyst_34hpp [cytosol] + Heterocyst_Av_4397

2535. Heterocyst_MTHFR2
   2 Heterocyst_h [cytosol] + Heterocyst_nadh [cytosol] + Heterocyst_mlthf [cytosol] => Heterocyst_nad [cytosol] + Heterocyst_5mthf [cytosol] + Heterocyst_Av_2992

2536. Heterocyst_METS
   Heterocyst_hcys-L [cytosol] + Heterocyst_5mthf [cytosol] => Heterocyst_h [cytosol] + Heterocyst_thf [cytosol] + Heterocyst_met-L [cytosol] + Heterocyst_Av_3052

2537. Heterocyst_NNDPR
   2 Heterocyst_h [cytosol] + Heterocyst_prpp [cytosol] + Heterocyst_quln [cytosol] => Heterocyst_co2 [cytosol] + Heterocyst_ppi [cytosol] + Heterocyst_nicrnt [cytosol] + Heterocyst_Av_3136

2538. Heterocyst_NT5C
   Heterocyst_h2o [cytosol] + Heterocyst_nicrnt [cytosol] => Heterocyst_pi [cytosol] + Heterocyst_nicrns [cytosol] + Heterocyst_Av_2116

2539. Heterocyst_NT5C
   Heterocyst_h2o [cytosol] + Heterocyst_nicrnt [cytosol] => Heterocyst_pi [cytosol] + Heterocyst_nicrns [cytosol] + Heterocyst_Av_3836

2540. Heterocyst_NT5C
   Heterocyst_h2o [cytosol] + Heterocyst_nicrnt [cytosol] => Heterocyst_pi [cytosol] + Heterocyst_nicrns [cytosol] + Heterocyst_Av_3996

2541. Heterocyst_DPR
   Heterocyst_h [cytosol] + Heterocyst_nadph [cytosol] + Heterocyst_2dhp [cytosol] => Heterocyst_nadp [cytosol] + Heterocyst_pant-R [cytosol] + Heterocyst_Av_2981

2542. Heterocyst_PTPAT
   Heterocyst_atp [cytosol] + Heterocyst_h [cytosol] + Heterocyst_pan4p [cytosol] => Heterocyst_ppi [cytosol] + Heterocyst_dpcoa [cytosol] + Heterocyst_Av_1966

2543. Heterocyst_DPCOAK
   Heterocyst_atp [cytosol] + Heterocyst_dpcoa [cytosol] => Heterocyst_adp [cytosol] + Heterocyst_h [cytosol] + Heterocyst_coa [cytosol] + Heterocyst_Av_0282

2544. Heterocyst_CDGR
   3 Heterocyst_h [cytosol] + 2 Heterocyst_nadph [cytosol] + Heterocyst_preq0 [cytosol] => 2 Heterocyst_nadp [cytosol] + Heterocyst_preq1 [cytosol] + Heterocyst_Av_4416

2545. Heterocyst_MTHFC_b
   Heterocyst_h [cytosol] + Heterocyst_10fthf [cytosol] => Heterocyst_h2o [cytosol] + Heterocyst_methf [cytosol] + Heterocyst_Av_2703

2546. Heterocyst_NTPP10
   Heterocyst_h2o [cytosol] + Heterocyst_ditp [cytosol] => Heterocyst_h [cytosol] + Heterocyst_ppi [cytosol] + Heterocyst_dimp [cytosol] + Heterocyst_Av_2914

2547. Heterocyst_FTCL
   Heterocyst_atp [cytosol] + Heterocyst_h [cytosol] + Heterocyst_5fthf [cytosol] => Heterocyst_adp [cytosol] + Heterocyst_pi [cytosol] + Heterocyst_methf [cytosol] + Heterocyst_Av_2095

2548. Heterocyst_GARFT2
   Heterocyst_h2o [cytosol] + Heterocyst_gar [cytosol] + Heterocyst_methf [cytosol] => Heterocyst_thf [cytosol] + Heterocyst_fgam [cytosol] + Heterocyst_Av_0564

2549. Heterocyst_GARFT2
   Heterocyst_h2o [cytosol] + Heterocyst_gar [cytosol] + Heterocyst_methf [cytosol] => Heterocyst_thf [cytosol] + Heterocyst_fgam [cytosol] + Heterocyst_Av_3022

2550. Heterocyst_MTHFC_f
   Heterocyst_h2o [cytosol] + Heterocyst_methf [cytosol] => Heterocyst_h [cytosol] + Heterocyst_10fthf [cytosol] + Heterocyst_Av_2703

2551. Heterocyst_FMETTRS
   Heterocyst_10fthf [cytosol] + Heterocyst_mettrna [cytosol] => Heterocyst_h [cytosol] + Heterocyst_thf [cytosol] + Heterocyst_fmettrna [cytosol] + Heterocyst_Av_3481

2552. Heterocyst_GLUTRR
   Heterocyst_h [cytosol] + Heterocyst_nadph [cytosol] + Heterocyst_glutrna [cytosol] => Heterocyst_nadp [cytosol] + Heterocyst_trnaglu [cytosol] + Heterocyst_glu1sa [cytosol] + Heterocyst_Av_3699

2553. Heterocyst_G1SATi
   Heterocyst_glu1sa [cytosol] => Heterocyst_5aop [cytosol] + Heterocyst_Av_4920

2554. Heterocyst_PPBNGS
   2 Heterocyst_5aop [cytosol] => Heterocyst_h [cytosol] + 2 Heterocyst_h2o [cytosol] + Heterocyst_ppbng [cytosol] + Heterocyst_Av_1946

2555. Heterocyst_NTPP11
   Heterocyst_h2o [cytosol] + Heterocyst_xtp [cytosol] => Heterocyst_h [cytosol] + Heterocyst_ppi [cytosol] + Heterocyst_xmp [cytosol] + Heterocyst_Av_2368

2556. Heterocyst_UPPDC1
   4 Heterocyst_h [cytosol] + Heterocyst_uppg3 [cytosol] => 4 Heterocyst_co2 [cytosol] + Heterocyst_cpppg3 [cytosol] + Heterocyst_Av_1788

2557. Heterocyst_CPPPGO
   2 Heterocyst_h [cytosol] + Heterocyst_o2 [cytosol] + Heterocyst_cpppg3 [cytosol] => 2 Heterocyst_h2o [cytosol] + 2 Heterocyst_co2 [cytosol] + Heterocyst_pppg9 [cytosol] + Heterocyst_Av_4581

2558. Heterocyst_NTPP11
   Heterocyst_h2o [cytosol] + Heterocyst_xtp [cytosol] => Heterocyst_h [cytosol] + Heterocyst_ppi [cytosol] + Heterocyst_xmp [cytosol] + Heterocyst_Av_2914

2559. Heterocyst_UPPDC2
   4 Heterocyst_h [cytosol] + Heterocyst_uppg1 [cytosol] => 4 Heterocyst_co2 [cytosol] + Heterocyst_cpppg1 [cytosol] + Heterocyst_Av_1788

2560. Heterocyst_CPPPGO
   2 Heterocyst_h [cytosol] + Heterocyst_o2 [cytosol] + Heterocyst_cpppg3 [cytosol] => 2 Heterocyst_h2o [cytosol] + 2 Heterocyst_co2 [cytosol] + Heterocyst_pppg9 [cytosol] + Heterocyst_Av_4996

2561. Heterocyst_PDE1
   Heterocyst_h2o [cytosol] + Heterocyst_camp [cytosol] => Heterocyst_h [cytosol] + Heterocyst_amp [cytosol] + Heterocyst_Av_0091

2562. Heterocyst_PC6AR
   Heterocyst_h [cytosol] + Heterocyst_nadph [cytosol] + Heterocyst_pre6a [cytosol] => Heterocyst_nadp [cytosol] + Heterocyst_pre6b [cytosol] + Heterocyst_Av_0256

2563. Heterocyst_PC6YM
   2 Heterocyst_amet [cytosol] + Heterocyst_pre6b [cytosol] => 2 Heterocyst_h [cytosol] + Heterocyst_co2 [cytosol] + 2 Heterocyst_ahcys [cytosol] + Heterocyst_pre8 [cytosol] + Heterocyst_Av_1817

2564. Heterocyst_TOCOPHOM1_b
   Heterocyst_h [cytosol] + Heterocyst_ahcys [cytosol] + Heterocyst_atocophe [cytosol] => Heterocyst_amet [cytosol] + Heterocyst_gtocophe [cytosol] + Heterocyst_Av_4806

2565. Heterocyst_DNAMT
   Heterocyst_amet [cytosol] + Heterocyst_dna [cytosol] => Heterocyst_h [cytosol] + Heterocyst_ahcys [cytosol] + Heterocyst_dna5mtc [cytosol] + Heterocyst_Av_0101

2566. Heterocyst_TOCOPHOM2_b
   Heterocyst_h [cytosol] + Heterocyst_ahcys [cytosol] + Heterocyst_btocophe [cytosol] => Heterocyst_amet [cytosol] + Heterocyst_dtocophe [cytosol] + Heterocyst_Av_4806

2567. Heterocyst_DNAMT
   Heterocyst_amet [cytosol] + Heterocyst_dna [cytosol] => Heterocyst_h [cytosol] + Heterocyst_ahcys [cytosol] + Heterocyst_dna5mtc [cytosol] + Heterocyst_Av_0731

2568. Heterocyst_PC8XM
   Heterocyst_h [cytosol] + Heterocyst_pre8 [cytosol] => Heterocyst_hgbyr [cytosol] + Heterocyst_Av_0476

2569. Heterocyst_PC8XM
   Heterocyst_h [cytosol] + Heterocyst_pre8 [cytosol] => Heterocyst_hgbyr [cytosol] + Heterocyst_Av_3862

2570. Heterocyst_CODSCL6ARED
   Heterocyst_h [cytosol] + Heterocyst_nadph [cytosol] + Heterocyst_codscl6a [cytosol] => Heterocyst_nadp [cytosol] + Heterocyst_codscl6b [cytosol] + Heterocyst_Av_0256

2571. Heterocyst_CYRDAAT
   Heterocyst_atp [cytosol] + Heterocyst_h [cytosol] + Heterocyst_co1dam [cytosol] => Heterocyst_pppi [cytosol] + Heterocyst_adcobdam [cytosol] + Heterocyst_Av_0207

2572. Heterocyst_CBIAT_b
   Heterocyst_pppi [cytosol] + Heterocyst_adocbi [cytosol] => Heterocyst_atp [cytosol] + Heterocyst_h [cytosol] + Heterocyst_cbi [cytosol] + Heterocyst_Av_0207

2573. Heterocyst_NDPK4_f
   Heterocyst_atp [cytosol] + Heterocyst_dtdp [cytosol] => Heterocyst_adp [cytosol] + Heterocyst_dttp [cytosol] + Heterocyst_Av_3424

2574. Heterocyst_NDPK9_f
   Heterocyst_atp [cytosol] + Heterocyst_idp [cytosol] => Heterocyst_adp [cytosol] + Heterocyst_itp [cytosol] + Heterocyst_Av_3424

2575. Heterocyst_ADNCYC
   Heterocyst_atp [cytosol] => Heterocyst_ppi [cytosol] + Heterocyst_camp [cytosol] + Heterocyst_Av_0091

2576. Heterocyst_PDE1
   Heterocyst_h2o [cytosol] + Heterocyst_camp [cytosol] => Heterocyst_h [cytosol] + Heterocyst_amp [cytosol] + Heterocyst_Av_3735

2577. Heterocyst_CYRDAAT
   Heterocyst_atp [cytosol] + Heterocyst_h [cytosol] + Heterocyst_co1dam [cytosol] => Heterocyst_pppi [cytosol] + Heterocyst_adcobdam [cytosol] + Heterocyst_Av_1898

2578. Heterocyst_CBIAT_b
   Heterocyst_pppi [cytosol] + Heterocyst_adocbi [cytosol] => Heterocyst_atp [cytosol] + Heterocyst_h [cytosol] + Heterocyst_cbi [cytosol] + Heterocyst_Av_1898

2579. Heterocyst_ADNCYC
   Heterocyst_atp [cytosol] => Heterocyst_ppi [cytosol] + Heterocyst_camp [cytosol] + Heterocyst_Av_1972

2580. Heterocyst_ADNCYC
   Heterocyst_atp [cytosol] => Heterocyst_ppi [cytosol] + Heterocyst_camp [cytosol] + Heterocyst_Av_2239

2581. Heterocyst_ADNCYC
   Heterocyst_atp [cytosol] => Heterocyst_ppi [cytosol] + Heterocyst_camp [cytosol] + Heterocyst_Av_3735

2582. Heterocyst_ADNCYC
   Heterocyst_atp [cytosol] => Heterocyst_ppi [cytosol] + Heterocyst_camp [cytosol] + Heterocyst_Av_4645

2583. Heterocyst_ADNCYC
   Heterocyst_atp [cytosol] => Heterocyst_ppi [cytosol] + Heterocyst_camp [cytosol] + Heterocyst_Av_4698

2584. Heterocyst_GTPDPK
   Heterocyst_atp [cytosol] + Heterocyst_gtp [cytosol] => Heterocyst_h [cytosol] + Heterocyst_amp [cytosol] + Heterocyst_gdptp [cytosol] + Heterocyst_Av_1993

2585. Heterocyst_CYRDAAT
   Heterocyst_atp [cytosol] + Heterocyst_h [cytosol] + Heterocyst_co1dam [cytosol] => Heterocyst_pppi [cytosol] + Heterocyst_adcobdam [cytosol] + Heterocyst_Av_2669

2586. Heterocyst_CBIAT_b
   Heterocyst_pppi [cytosol] + Heterocyst_adocbi [cytosol] => Heterocyst_atp [cytosol] + Heterocyst_h [cytosol] + Heterocyst_cbi [cytosol] + Heterocyst_Av_2669

2587. Heterocyst_GTPDPK
   Heterocyst_atp [cytosol] + Heterocyst_gtp [cytosol] => Heterocyst_h [cytosol] + Heterocyst_amp [cytosol] + Heterocyst_gdptp [cytosol] + Heterocyst_Av_4989

2588. Heterocyst_THRPD
   Heterocyst_h [cytosol] + Heterocyst_thrp [cytosol] => Heterocyst_co2 [cytosol] + Heterocyst_applp [cytosol] + Heterocyst_Av_1766

2589. Heterocyst_ADCPS2
   Heterocyst_atp [cytosol] + Heterocyst_adcobhex [cytosol] + Heterocyst_applp [cytosol] => Heterocyst_adp [cytosol] + Heterocyst_h [cytosol] + Heterocyst_pi [cytosol] + Heterocyst_adocbip [cytosol] + Heterocyst_Av_3127

2590. Heterocyst_ACBIPGT
   Heterocyst_h [cytosol] + Heterocyst_gtp [cytosol] + Heterocyst_adocbip [cytosol] => Heterocyst_ppi [cytosol] + Heterocyst_agdpcbi [cytosol] + Heterocyst_Av_3872

2591. Heterocyst_ADOCBLS
   Heterocyst_agdpcbi [cytosol] + Heterocyst_rdmbzi [cytosol] => Heterocyst_h [cytosol] + Heterocyst_gmp [cytosol] + Heterocyst_adocbl [cytosol] + Heterocyst_Av_2824

2592. Heterocyst_CBLAT_b
   Heterocyst_pppi [cytosol] + Heterocyst_adocbl [cytosol] => Heterocyst_atp [cytosol] + Heterocyst_h [cytosol] + Heterocyst_cbl1 [cytosol] + Heterocyst_Av_0207

2593. Heterocyst_DADK_f
   Heterocyst_atp [cytosol] + Heterocyst_damp [cytosol] => Heterocyst_adp [cytosol] + Heterocyst_dadp [cytosol] + Heterocyst_Av_0710

2594. Heterocyst_DADK_f
   Heterocyst_atp [cytosol] + Heterocyst_damp [cytosol] => Heterocyst_adp [cytosol] + Heterocyst_dadp [cytosol] + Heterocyst_Av_2670

2595. Heterocyst_CYTK2_f
   Heterocyst_atp [cytosol] + Heterocyst_dcmp [cytosol] => Heterocyst_adp [cytosol] + Heterocyst_dcdp [cytosol] + Heterocyst_Av_0964

2596. Heterocyst_ARGSS
   Heterocyst_atp [cytosol] + Heterocyst_asp-L [cytosol] + Heterocyst_citr-L [cytosol] => Heterocyst_h [cytosol] + Heterocyst_ppi [cytosol] + Heterocyst_amp [cytosol] + Heterocyst_argsuc [cytosol] + Heterocyst_Av_2068

2597. Heterocyst_ARGSL_f
   Heterocyst_argsuc [cytosol] => Heterocyst_fum [cytosol] + Heterocyst_arg-L [cytosol] + Heterocyst_Av_1807

2598. Heterocyst_ARGSL_b
   Heterocyst_fum [cytosol] + Heterocyst_arg-L [cytosol] => Heterocyst_argsuc [cytosol] + Heterocyst_Av_1807

2599. Heterocyst_ARGN
   Heterocyst_h2o [cytosol] + Heterocyst_arg-L [cytosol] => Heterocyst_urea [cytosol] + Heterocyst_orn [cytosol] + Heterocyst_Av_0127

2600. Heterocyst_OCBT_f
   Heterocyst_cbp [cytosol] + Heterocyst_orn [cytosol] => Heterocyst_h [cytosol] + Heterocyst_pi [cytosol] + Heterocyst_citr-L [cytosol] + Heterocyst_Av_2197

2601. Heterocyst_CBIAT_f
   Heterocyst_atp [cytosol] + Heterocyst_h [cytosol] + Heterocyst_cbi [cytosol] => Heterocyst_pppi [cytosol] + Heterocyst_adocbi [cytosol] + Heterocyst_Av_0207

2602. Heterocyst_ADOCBIK
   Heterocyst_atp [cytosol] + Heterocyst_adocbi [cytosol] => Heterocyst_adp [cytosol] + Heterocyst_h [cytosol] + Heterocyst_adocbip [cytosol] + Heterocyst_Av_3872

2603. Heterocyst_CBIAT_f
   Heterocyst_atp [cytosol] + Heterocyst_h [cytosol] + Heterocyst_cbi [cytosol] => Heterocyst_pppi [cytosol] + Heterocyst_adocbi [cytosol] + Heterocyst_Av_1898

2604. Heterocyst_CBLAT_b
   Heterocyst_pppi [cytosol] + Heterocyst_adocbl [cytosol] => Heterocyst_atp [cytosol] + Heterocyst_h [cytosol] + Heterocyst_cbl1 [cytosol] + Heterocyst_Av_1898

2605. Heterocyst_ASPKi
   Heterocyst_atp [cytosol] + Heterocyst_asp-L [cytosol] => Heterocyst_adp [cytosol] + Heterocyst_4pasp [cytosol] + Heterocyst_Av_3642

2606. Heterocyst_METAT
   Heterocyst_atp [cytosol] + Heterocyst_h2o [cytosol] + Heterocyst_met-L [cytosol] => Heterocyst_pi [cytosol] + Heterocyst_ppi [cytosol] + Heterocyst_amet [cytosol] + Heterocyst_Av_0780

2607. Heterocyst_DNAMT
   Heterocyst_amet [cytosol] + Heterocyst_dna [cytosol] => Heterocyst_h [cytosol] + Heterocyst_ahcys [cytosol] + Heterocyst_dna5mtc [cytosol] + Heterocyst_Av_B0330

2608. Heterocyst_CBIAT_f
   Heterocyst_atp [cytosol] + Heterocyst_h [cytosol] + Heterocyst_cbi [cytosol] => Heterocyst_pppi [cytosol] + Heterocyst_adocbi [cytosol] + Heterocyst_Av_2669

2609. Heterocyst_CBLAT_b
   Heterocyst_pppi [cytosol] + Heterocyst_adocbl [cytosol] => Heterocyst_atp [cytosol] + Heterocyst_h [cytosol] + Heterocyst_cbl1 [cytosol] + Heterocyst_Av_2669

2610. Heterocyst_METAT
   Heterocyst_atp [cytosol] + Heterocyst_h2o [cytosol] + Heterocyst_met-L [cytosol] => Heterocyst_pi [cytosol] + Heterocyst_ppi [cytosol] + Heterocyst_amet [cytosol] + Heterocyst_Av_4899

2611. Heterocyst_DNAMT
   Heterocyst_amet [cytosol] + Heterocyst_dna [cytosol] => Heterocyst_h [cytosol] + Heterocyst_ahcys [cytosol] + Heterocyst_dna5mtc [cytosol] + Heterocyst_Av_C0232

2612. Heterocyst_CBLAT_f
   Heterocyst_atp [cytosol] + Heterocyst_h [cytosol] + Heterocyst_cbl1 [cytosol] => Heterocyst_pppi [cytosol] + Heterocyst_adocbl [cytosol] + Heterocyst_Av_0207

2613. Heterocyst_CBLAT_f
   Heterocyst_atp [cytosol] + Heterocyst_h [cytosol] + Heterocyst_cbl1 [cytosol] => Heterocyst_pppi [cytosol] + Heterocyst_adocbl [cytosol] + Heterocyst_Av_1898

2614. Heterocyst_CBLAT_f
   Heterocyst_atp [cytosol] + Heterocyst_h [cytosol] + Heterocyst_cbl1 [cytosol] => Heterocyst_pppi [cytosol] + Heterocyst_adocbl [cytosol] + Heterocyst_Av_2669

2615. Heterocyst_MPOMC1
   Heterocyst_h [cytosol] + Heterocyst_nadph [cytosol] + Heterocyst_o2 [cytosol] + Heterocyst_mppp9om [cytosol] => Heterocyst_h2o [cytosol] + Heterocyst_nadp [cytosol] + Heterocyst_hmppp9 [cytosol] + Heterocyst_Av_1133

2616. Heterocyst_PDE4
   Heterocyst_h2o [cytosol] + Heterocyst_cgmp [cytosol] => Heterocyst_h [cytosol] + Heterocyst_gmp [cytosol] + Heterocyst_Av_3735

2617. Heterocyst_MPOMC1
   Heterocyst_h [cytosol] + Heterocyst_nadph [cytosol] + Heterocyst_o2 [cytosol] + Heterocyst_mppp9om [cytosol] => Heterocyst_h2o [cytosol] + Heterocyst_nadp [cytosol] + Heterocyst_hmppp9 [cytosol] + Heterocyst_Av_4776

2618. Heterocyst_ACASPAH
   Heterocyst_h2o [cytosol] + Heterocyst_acasp [cytosol] => Heterocyst_ac [cytosol] + Heterocyst_asp-L [cytosol] + Heterocyst_Av_1785

2619. Heterocyst_ADSS
   Heterocyst_gtp [cytosol] + Heterocyst_asp-L [cytosol] + Heterocyst_imp [cytosol] => 2 Heterocyst_h [cytosol] + Heterocyst_pi [cytosol] + Heterocyst_gdp [cytosol] + Heterocyst_dcamp [cytosol] + Heterocyst_Av_2053

2620. Heterocyst_MPOMC1
   Heterocyst_h [cytosol] + Heterocyst_nadph [cytosol] + Heterocyst_o2 [cytosol] + Heterocyst_mppp9om [cytosol] => Heterocyst_h2o [cytosol] + Heterocyst_nadp [cytosol] + Heterocyst_hmppp9 [cytosol] + Heterocyst_Av_4958

2621. Heterocyst_FASPAH
   Heterocyst_h2o [cytosol] + Heterocyst_forasp [cytosol] => Heterocyst_for [cytosol] + Heterocyst_asp-L [cytosol] + Heterocyst_Av_1785

2622. Heterocyst_ASPR_f
   Heterocyst_asp-L [cytosol] => Heterocyst_asp-D [cytosol] + Heterocyst_Av_4838

2623. Heterocyst_ASPR_b
   Heterocyst_asp-D [cytosol] => Heterocyst_asp-L [cytosol] + Heterocyst_Av_4838

2624. Heterocyst_ASPR_f
   Heterocyst_asp-L [cytosol] => Heterocyst_asp-D [cytosol] + Heterocyst_Av_C0005

2625. Heterocyst_ASPR_b
   Heterocyst_asp-D [cytosol] => Heterocyst_asp-L [cytosol] + Heterocyst_Av_C0005

2626. Heterocyst_ASPO6
   Heterocyst_o2 [cytosol] + Heterocyst_asp-L [cytosol] => Heterocyst_h [cytosol] + Heterocyst_h2o2 [cytosol] + Heterocyst_iasp [cytosol] + Heterocyst_Av_0636

2627. Heterocyst_MPOMMM
   Heterocyst_h [cytosol] + Heterocyst_nadph [cytosol] + Heterocyst_o2 [cytosol] + Heterocyst_hmppp9 [cytosol] => 2 Heterocyst_h2o [cytosol] + Heterocyst_nadp [cytosol] + Heterocyst_omppp9 [cytosol] + Heterocyst_Av_1133

2628. Heterocyst_ASNN
   Heterocyst_h2o [cytosol] + Heterocyst_asn-L [cytosol] => Heterocyst_nh4 [cytosol] + Heterocyst_asp-L [cytosol] + Heterocyst_Av_0733

2629. Heterocyst_ASPTRS
   Heterocyst_atp [cytosol] + Heterocyst_asp-L [cytosol] + Heterocyst_trnaasp [cytosol] => Heterocyst_ppi [cytosol] + Heterocyst_amp [cytosol] + Heterocyst_asptrna [cytosol] + Heterocyst_Av_0247

2630. Heterocyst_ASNN
   Heterocyst_h2o [cytosol] + Heterocyst_asn-L [cytosol] => Heterocyst_nh4 [cytosol] + Heterocyst_asp-L [cytosol] + Heterocyst_Av_1775

2631. Heterocyst_GLUN
   Heterocyst_h2o [cytosol] + Heterocyst_gln-L [cytosol] => Heterocyst_nh4 [cytosol] + Heterocyst_glu-L [cytosol] + Heterocyst_Av_0966

2632. Heterocyst_DHFS
   Heterocyst_atp [cytosol] + Heterocyst_glu-L [cytosol] + Heterocyst_dhpt [cytosol] => Heterocyst_adp [cytosol] + Heterocyst_h [cytosol] + Heterocyst_pi [cytosol] + Heterocyst_dhf [cytosol] + Heterocyst_Av_3683

2633. Heterocyst_MPOMMM
   Heterocyst_h [cytosol] + Heterocyst_nadph [cytosol] + Heterocyst_o2 [cytosol] + Heterocyst_hmppp9 [cytosol] => 2 Heterocyst_h2o [cytosol] + Heterocyst_nadp [cytosol] + Heterocyst_omppp9 [cytosol] + Heterocyst_Av_4776

2634. Heterocyst_GLUN
   Heterocyst_h2o [cytosol] + Heterocyst_gln-L [cytosol] => Heterocyst_nh4 [cytosol] + Heterocyst_glu-L [cytosol] + Heterocyst_Av_2446

2635. Heterocyst_GLUTRS
   Heterocyst_atp [cytosol] + Heterocyst_glu-L [cytosol] + Heterocyst_trnaglu [cytosol] => Heterocyst_ppi [cytosol] + Heterocyst_amp [cytosol] + Heterocyst_glutrna [cytosol] + Heterocyst_Av_4861

2636. Heterocyst_GLUt2rpp_b
   Heterocyst_h [cytosol] + Heterocyst_glu-L [cytosol] => Heterocyst_h [periplasm] + Heterocyst_glu-L [periplasm]

2637. Heterocyst_GLUt4pp
   Heterocyst_na1 [periplasm] + Heterocyst_glu-L [periplasm] => Heterocyst_glu-L [cytosol] + Heterocyst_na1 [cytosol] + Heterocyst_Av_2790

2638. Heterocyst_GLUtex_b
   Heterocyst_glu-L [periplasm] => Heterocyst_glu-L [extracellular space]

2639. Heterocyst_GLUtex_f
   Heterocyst_glu-L [extracellular space] => Heterocyst_glu-L [periplasm]

2640. Heterocyst_THRS
   Heterocyst_h2o [cytosol] + Heterocyst_phom [cytosol] => Heterocyst_pi [cytosol] + Heterocyst_thr-L [cytosol] + Heterocyst_Av_3117

2641. Heterocyst_THRD_L
   Heterocyst_thr-L [cytosol] => Heterocyst_nh4 [cytosol] + Heterocyst_2obut [cytosol] + Heterocyst_Av_0676

2642. Heterocyst_THRD_L
   Heterocyst_thr-L [cytosol] => Heterocyst_nh4 [cytosol] + Heterocyst_2obut [cytosol] + Heterocyst_Av_2749

2643. Heterocyst_THRAi
   Heterocyst_thr-L [cytosol] => Heterocyst_acald [cytosol] + Heterocyst_gly [cytosol] + Heterocyst_Av_4955

2644. Heterocyst_GLYTRS
   Heterocyst_atp [cytosol] + Heterocyst_gly [cytosol] + Heterocyst_trnagly [cytosol] => Heterocyst_ppi [cytosol] + Heterocyst_amp [cytosol] + Heterocyst_glytrna [cytosol] + Heterocyst_Av_4336 + Heterocyst_Av_0794

2645. Heterocyst_THRTRS
   Heterocyst_atp [cytosol] + Heterocyst_thr-L [cytosol] + Heterocyst_trnathr [cytosol] => Heterocyst_ppi [cytosol] + Heterocyst_amp [cytosol] + Heterocyst_thrtrna [cytosol] + Heterocyst_Av_2787

2646. Heterocyst_THRTRS
   Heterocyst_atp [cytosol] + Heterocyst_thr-L [cytosol] + Heterocyst_trnathr [cytosol] => Heterocyst_ppi [cytosol] + Heterocyst_amp [cytosol] + Heterocyst_thrtrna [cytosol] + Heterocyst_Av_B0226

2647. Heterocyst_THRS
   Heterocyst_h2o [cytosol] + Heterocyst_phom [cytosol] => Heterocyst_pi [cytosol] + Heterocyst_thr-L [cytosol] + Heterocyst_Av_4952

2648. Heterocyst_CYSLYSL
   Heterocyst_h2o [cytosol] + Heterocyst_cysi-L [cytosol] => Heterocyst_pyr [cytosol] + Heterocyst_nh4 [cytosol] + Heterocyst_thcyc [cytosol] + Heterocyst_Av_4155

2649. Heterocyst_VPAMTr_b
   Heterocyst_pyr [cytosol] + Heterocyst_val-L [cytosol] => Heterocyst_ala-L [cytosol] + Heterocyst_3mob [cytosol] + Heterocyst_Av_1090

2650. Heterocyst_IPPS
   Heterocyst_h2o [cytosol] + Heterocyst_accoa [cytosol] + Heterocyst_3mob [cytosol] => Heterocyst_h [cytosol] + Heterocyst_coa [cytosol] + Heterocyst_3c3hmp [cytosol] + Heterocyst_Av_2111

2651. Heterocyst_IPPMIb_b
   Heterocyst_3c3hmp [cytosol] => Heterocyst_h2o [cytosol] + Heterocyst_2ippm [cytosol] + Heterocyst_Av_3966 + Heterocyst_Av_3967

2652. Heterocyst_IPPMIa_b
   Heterocyst_h2o [cytosol] + Heterocyst_2ippm [cytosol] => Heterocyst_3c2hmp [cytosol] + Heterocyst_Av_3966 + Heterocyst_Av_3967

2653. Heterocyst_IPPMIa_f
   Heterocyst_3c2hmp [cytosol] => Heterocyst_h2o [cytosol] + Heterocyst_2ippm [cytosol] + Heterocyst_Av_3966 + Heterocyst_Av_3967

2654. Heterocyst_IPPMIb_f
   Heterocyst_h2o [cytosol] + Heterocyst_2ippm [cytosol] => Heterocyst_3c3hmp [cytosol] + Heterocyst_Av_3966 + Heterocyst_Av_3967

2655. Heterocyst_CYSLYSL
   Heterocyst_h2o [cytosol] + Heterocyst_cysi-L [cytosol] => Heterocyst_pyr [cytosol] + Heterocyst_nh4 [cytosol] + Heterocyst_thcyc [cytosol] + Heterocyst_Av_4213

2656. Heterocyst_PYRtpp_b
   Heterocyst_h [cytosol] + Heterocyst_pyr [cytosol] => Heterocyst_h [periplasm] + Heterocyst_pyr [periplasm] Closed in the default model.

2657. Heterocyst_PYRtex_b
   Heterocyst_pyr [periplasm] => Heterocyst_pyr [extracellular space] Closed in the default model.

2658. Heterocyst_PYRtex_f
   Heterocyst_pyr [extracellular space] => Heterocyst_pyr [periplasm] Closed in the default model.

2659. Heterocyst_CITCIa_b
   Heterocyst_h2o [cytosol] + Heterocyst_citac [cytosol] => Heterocyst_citm [cytosol] + Heterocyst_Av_3966 + Heterocyst_Av_3967

2660. Heterocyst_CITCIa_f
   Heterocyst_citm [cytosol] => Heterocyst_h2o [cytosol] + Heterocyst_citac [cytosol] + Heterocyst_Av_3966 + Heterocyst_Av_3967

2661. Heterocyst_CITCIb_f
   Heterocyst_h2o [cytosol] + Heterocyst_citac [cytosol] => Heterocyst_r3mmal [cytosol] + Heterocyst_Av_3966 + Heterocyst_Av_3967

2662. Heterocyst_CITCIb_b
   Heterocyst_r3mmal [cytosol] => Heterocyst_h2o [cytosol] + Heterocyst_citac [cytosol] + Heterocyst_Av_3966 + Heterocyst_Av_3967

2663. Heterocyst_IPPS
   Heterocyst_h2o [cytosol] + Heterocyst_accoa [cytosol] + Heterocyst_3mob [cytosol] => Heterocyst_h [cytosol] + Heterocyst_coa [cytosol] + Heterocyst_3c3hmp [cytosol] + Heterocyst_Av_3216

2664. Heterocyst_MPOMMM
   Heterocyst_h [cytosol] + Heterocyst_nadph [cytosol] + Heterocyst_o2 [cytosol] + Heterocyst_hmppp9 [cytosol] => 2 Heterocyst_h2o [cytosol] + Heterocyst_nadp [cytosol] + Heterocyst_omppp9 [cytosol] + Heterocyst_Av_4958

2665. Heterocyst_ARGD
   Heterocyst_h2o [cytosol] + Heterocyst_arg-L [cytosol] => Heterocyst_nh4 [cytosol] + Heterocyst_citr-L [cytosol] + Heterocyst_Av_2273

2666. Heterocyst_CRTNH
   Heterocyst_h2o [cytosol] + Heterocyst_crtn [cytosol] => Heterocyst_creat [cytosol] + Heterocyst_Av_1235

2667. Heterocyst_CRTNH
   Heterocyst_h2o [cytosol] + Heterocyst_crtn [cytosol] => Heterocyst_creat [cytosol] + Heterocyst_Av_4012

2668. Heterocyst_CRIMH
   Heterocyst_h2o [cytosol] + Heterocyst_crtn [cytosol] => Heterocyst_nmh [cytosol] + Heterocyst_nh3 [cytosol] + Heterocyst_Av_4937

2669. Heterocyst_MHYD
   Heterocyst_atp [cytosol] + 2 Heterocyst_h2o [cytosol] + Heterocyst_nmh [cytosol] => Heterocyst_adp [cytosol] + Heterocyst_pi [cytosol] + Heterocyst_csarcs [cytosol] + Heterocyst_Av_2245

2670. Heterocyst_AMID
   Heterocyst_h2o [cytosol] + Heterocyst_4gudbd [cytosol] => Heterocyst_nh4 [cytosol] + Heterocyst_4gudbutn [cytosol] + Heterocyst_Av_4525

2671. Heterocyst_PRATPP
   Heterocyst_h2o [cytosol] + Heterocyst_prbatp [cytosol] => Heterocyst_h [cytosol] + Heterocyst_ppi [cytosol] + Heterocyst_prbamp [cytosol] + Heterocyst_Av_4918

2672. Heterocyst_MPOMOR
   Heterocyst_h [cytosol] + Heterocyst_nadph [cytosol] + Heterocyst_o2 [cytosol] + Heterocyst_omppp9 [cytosol] => 2 Heterocyst_h2o [cytosol] + Heterocyst_nadp [cytosol] + Heterocyst_dvpchlld [cytosol] + Heterocyst_Av_1133